# Cardiolipin Biosynthesis CL(i-14:0/22:0/i-22:0/25:0) (SMP0253392, PW255160)

Organism: Homo sapiens
Category: Metabolite Pathway / Metabolic

## Summary
Cardiolipin (CL) is an important component of the inner mitochondrial membrane where it constitutes about 20% of the total lipid composition. It is essential for the optimal function of numerous enzymes that are involved in mitochondrial energy metabolism (Wikipedia). Cardiolipin biosynthesis occurs mainly in the mitochondria, but there also exists an alternative synthesis route for CDP-diacylglycerol that takes place in the endoplasmic reticulum. This second route may supplement this pathway. All membrane-localized enzymes are coloured dark green in the image. First, dihydroxyacetone phosphate (or glycerone phosphate) from glycolysis is used by the cytosolic enzyme glycerol-3-phosphate dehydrogenase [NAD(+)] to synthesize sn-glycerol 3-phosphate. Second, the mitochondrial outer membrane enzyme glycerol-3-phosphate acyltransferase esterifies an acyl-group to the sn-1 position of sn-glycerol 3-phosphate to form 1-acyl-sn-glycerol 3-phosphate (lysophosphatidic acid or LPA). Third, the enzyme 1-acyl-sn-glycerol-3-phosphate acyltransferase converts LPA into phosphatidic acid (PA or 1,2-diacyl-sn-glycerol 3-phosphate) by esterifying an acyl-group to the sn-2 position of the glycerol backbone. PA is then transferred to the inner mitochondrial membrane to continue cardiolipin synthesis. Fourth, magnesium-dependent phosphatidate cytidylyltransferase catalyzes the conversion of PA into CDP-diacylglycerol. Fifth, CDP-diacylglycerol--glycerol-3-phosphate 3-phosphatidyltransferase synthesizes phosphatidylglycerophosphate (PGP). Sixth, phosphatidylglycerophosphatase and protein-tyrosine phosphatase dephosphorylates PGP to form phosphatidylglycerol (PG). Last, cardiolipin synthase catalyzes the synthesis of cardiolipin by transferring a phosphatidyl group from a second CDP-diacylglycerol to PG. It requires a divalent metal cation cofactor.

## Reactions among these elements
1. Dihydroxyacetone phosphate + NADH => Glycerol 3-phosphate + NAD; catalyst: Glycerol-3-phosphate dehydrogenase [NAD(+)], cytoplasmic (GPD1)
2. Isotetradecanoyl-CoA + Glycerol 3-phosphate => Coenzyme A + LysoPA(i-14:0/0:0); catalyst: Glycerol-3-phosphate acyltransferase (GPAM)

## Proteins
Glycerol-3-phosphate dehydrogenase [NAD(+)], cytoplasmic (GPD1, P21695); 1-Acyl-sn-glycerol-3-phosphate acyltransferase epsilon (AGPAT5, Q9NUQ2); Phosphatidate cytidylyltransferase 2 (CDS2, O95674); CDP-diacylglycerol--glycerol-3-phosphate 3-phosphatidyltransferase, mitochondrial (PGS1, Q32NB8); Phosphatidylglycerophosphatase and protein-tyrosine phosphatase 1 (PTPMT1, Q8WUK0); Cardiolipin synthase (CRLS1, Q9UJA2); Glycerol-3-phosphate acyltransferase

## Genes in the diagram
GPAM

## Metabolites
Coenzyme A; Cytidine monophosphate; Cytidine triphosphate; Dihydroxyacetone phosphate; Docosanoyl-CoA; Glycerol 3-phosphate; Hydrogen Ion; Isotetradecanoyl-CoA; LysoPA(i-14:0/0:0); NAD; NADH; PG(16:0/16:0); Phosphate; Pyrophosphate; Water

## References
PMID 16678169, PMID 21173190, PMID 22409430, PMID 16460752, PMID 24549054, PMID 7772607, PMID 14702039, PMID 17974005